Others in Escherichia coli 2850400
Subsystem of AGORA2 Escherichia coli 2850400, a genome-scale metabolic model of Escherichia coli 2850400, version 2.01. It holds 6 reactions and 8 genes.

1. Carnityl-CoA dehydratse, EC 4.2.1.149
   L-Carnitinyl-CoA <=> crotonobetainyl-CoA + H2O  (cytosol)
   Genes: WP_000004397.1 or EC2850400_RS23255

2. 2,3-dihydroxybenzoate adenylate synthase, EC 2.7.7.58
   2,3-Dihydroxybenzoate + ATP + H+ => (2,3-Dihydroxybenzoyl)adenylate + Diphosphate  (cytosol)
   Genes: EC2850400_RS20690

3. Protein arginine iminohydrolase
   L-Arginyl-Protein + H2O + H+ <=> Ammonium + Protein L-citrulline  (cytosol)
   Genes: EC2850400_RS21030

4. NADPH protein-disulfide oxidoreductase
   NADP+ + Protein dithiol <=> H+ + NADPH + Protein disulfide  (cytosol)
   Genes: EC2850400_RS02115

5. triphosphoribosyl-dephospho-CoA synthase
   ATP + Dephospho-CoA + H+ <=> Adenine + 2-(5-triphosphoribosyl)-3-dephospho-CoA  (cytosol)
   Genes: EC2850400_RS10590 or WP_001295473.1

6. Peptide-methionine thioredoxin-disulfide S-oxidoreductase
   H2O + Peptide-L-methionine + Oxidized thioredoxin <=> Peptide-L-methionine (R)-S-oxide + Reduced thioredoxin  (cytosol)
   Genes: EC2850400_RS14065